1319.3 (emmamglass/PATHGENN): genome-scale metabolic model of Streptococcus sp. 'group B'
File 1319.3.sbml in the GitHub repository emmamglass/PATHGENN.

The model has 982 reactions, 1053 metabolites and 698 genes. Metabolites by compartment: cytosol 1003, extracellular 50.
The model file names no subsystems; reactions are grouped by the subsystem or pathway that their identifiers have in BiGG, VMH, KEGG or MetaCyc, so a group may be only a fragment of its pathway.

Subsystems (reactions, genes):
- Reactions with no subsystem: 91, 88
- Purine metabolism: 82, 77
- Pyrimidine metabolism: 65, 55
- Exchange and demand reactions: 51, 0
- Transport: 42, 0
- Fatty acid biosynthesis: 36, 20
- Glycolysis / Gluconeogenesis: 27, 42
- Metabolism of xenobiotics by cytochrome P450: 21, 7
- Cysteine and methionine metabolism: 19, 30
- Phenylalanine metabolism: 18, 16
- Pentose phosphate pathway: 18, 33
- Glycine, serine and threonine metabolism: 18, 24
- Amino sugar and nucleotide sugar metabolism: 17, 19
- Galactose metabolism: 16, 24
- Nicotinate and nicotinamide metabolism: 15, 20
- Arginine and proline metabolism: 15, 25
- Fatty acid elongation: 15, 3
- Phenylalanine, tyrosine and tryptophan biosynthesis: 14, 18
- Glycerophospholipid metabolism: 14, 9
- Starch and sucrose metabolism: 14, 20
- Ubiquinone and other terpenoid-quinone biosynthesis: 14, 6
- Alanine, aspartate and glutamate metabolism: 13, 20
- Terpenoid backbone biosynthesis: 13, 11
- One carbon pool by folate: 13, 11
- Valine, leucine and isoleucine degradation: 13, 5
- Pentose and glucuronate interconversions: 12, 12
- Folate biosynthesis: 12, 8
- Riboflavin metabolism: 10, 18
- Drug metabolism - other enzymes: 10, 11
- Fructose and mannose metabolism: 10, 19
- Pantothenate and CoA biosynthesis: 10, 9
- Porphyrin and chlorophyll metabolism: 10, 10
- Pyruvate metabolism: 9, 17
- Glycerolipid metabolism: 8, 12
- Methane metabolism: 8, 8
- Lysine biosynthesis: 8, 10
- Vitamin B6 metabolism: 8, 5
- Thiamine metabolism: 8, 7
- Peptidoglycan biosynthesis: 7, 11
- Benzoate degradation: 7, 7
- Xylene degradation: 7, 4
- Butanoate metabolism: 6, 3
- Selenocompound metabolism: 6, 18
- Streptomycin biosynthesis: 6, 8
- Fatty Acid Degradation: 5, 7
- Glyoxylate and dicarboxylate metabolism: 5, 12
- Fluorobenzoate degradation: 5, 1
- Limonene and pinene degradation: 5, 4
- Chloroalkane and chloroalkene degradation: 4, 5
- Glutathione metabolism: 4, 5
- Drug metabolism - cytochrome P450: 4, 5
- Aminobenzoate degradation: 4, 8
- Propanoate metabolism: 4, 6
- Sulfur metabolism: 4, 4
- Sphingolipid metabolism: 3, 3
- Nitrogen metabolism: 3, 9
- Carbon fixation in photosynthetic organisms: 3, 6
- Biotin metabolism: 3, 2
- D-Glutamine and D-glutamate metabolism: 3, 4
- D-Alanine metabolism: 3, 6
- Valine, leucine and isoleucine biosynthesis: 3, 4
- Nitrotoluene degradation: 3, 2
- Inositol phosphate metabolism: 3, 3
- Tryptophan metabolism: 3, 5
- Naphthalene degradation: 2, 4
- Tyrosine metabolism: 2, 4
- Aminoacyl-tRNA biosynthesis: 2, 3
- Histidine metabolism: 2, 2
- Ascorbate and aldarate metabolism: 2, 8
- Lipoic acid metabolism: 2, 3
- Phenylpropanoid biosynthesis: 2, 2
- Taurine and hypotaurine metabolism: 2, 2
- Styrene degradation: 2, 6
- Cyanoamino acid metabolism: 2, 1
- Lipopolysaccharide biosynthesis: 2, 2
- capsaicin biosynthesis: 2, 0
- Biosynthesis of ansamycins: 1, 4
- Retinol metabolism: 1, 4
- cyanate degradation: 1, 1
- Glycosphingolipid biosynthesis - ganglio series: 1, 2
- pyruvate fermentation to acetate and lactate I: 1, 6
- superpathway of cytosolic glycolysis (plants), pyruvate dehydrogenase and TCA cycle: 1, 3
- enterobacterial common antigen biosynthesis: 1, 1
- Biosynthesis of unsaturated fatty acids: 1, 3
- beta-Alanine metabolism: 1, 1
- unsaturated, even numbered fatty acid beta-oxidation: 1, 1
- Caprolactam degradation: 1, 2
- glycerol degradation V: 1, 5
- Citrate cycle (TCA cycle): 1, 2
- N-Glycan biosynthesis: 1, 2
- superpathway of (Kdo)2-lipid A biosynthesis: 1, 1
- superpathway of seleno-compound metabolism: 1, 1
- molybdenum cofactor biosynthesis: 1, 3
- trehalose degradation I (low osmolarity): 1, 1
- Synthesis and degradation of ketone bodies: 1, 1
- Butirosin and neomycin biosynthesis: 1, 1
- Lysine degradation: 1, 1
- Geraniol degradation: 1, 1
- Steroid hormone biosynthesis: 1, 1
- Penicillin and cephalosporin biosynthesis: 1, 1
- Chlorocyclohexane and chlorobenzene degradation: 1, 2
- base-degraded thiamine salvage: 1, 1
- Phosphonate and phosphinate metabolism: 1, 1
- Flavone and flavonol biosynthesis: 1, 1
- ribose phosphorylation: 1, 1
- nitrate reduction I (denitrification): 1, 0
- L-lysine degradation XI (mammalian): 1, 0
- toluene degradation IV (aerobic) (via catechol): 1, 0
- poly(ribitol phosphate) wall teichoic acid biosynthesis I (B. subtilis): 1, 0
- 4-aminophenol degradation: 1, 0
- L-methionine biosynthesis IV (archaea): 1, 0
- 2-amino-3-carboxymuconate semialdehyde degradation to glutaryl-CoA: 1, 0
- rubber biosynthesis: 1, 0
- orthanilate degradation: 1, 0
- iron reduction and absorption: 1, 0
- Tropane, piperidine and pyridine alkaloid biosynthesis: 1, 0
- Bisphenol degradation: 1, 0
- assimilatory sulfate reduction II: 1, 0
- nitrate reduction II (assimilatory): 1, 0
- L-lysine biosynthesis I: 1, 0
- nitrate reduction V (assimilatory): 1, 0
- nitrite-dependent anaerobic methane oxidation: 1, 0
- hydrogen production I: 1, 0
- 1,3-propanediol biosynthesis (engineered): 1, 0

Biomass reaction Biomass Reaction: 0.4 Protein biosynthesis + 0.15 RNA transcription + 0.05 DNA replication + 0.05 Lipid + 0.2 Cell Wall polymer + 0.2 Cofactor Pool + 20 H2O + 20 ATP => Biomass + 20 ADP + 20 Phosphate